Tetrahydrobiopterin metabolism in Escherichia coli 180200
Subsystem of AGORA2 Escherichia coli 180200, a genome-scale metabolic model of Escherichia coli 180200, version 2.01. It holds 3 reactions and 2 genes.

- 6,7-dihydrobiopterin + H+ + NADH => NAD+ + 5,6,7,8-tetrahydrobiopterin in the cytosol. 6, 7-Dihydropteridine Reductase (EC 1.5.1.34), encoded by EC180200_RS04715. MetaNetX MNXR97436.
- GTP + H2O => 7,8-dihydroneopterin 3-triphosphate(4-) + Formate + H+ in the cytosol. GTP Cyclohydrolase I (EC 3.5.4.16), encoded by 1116104.3.2527_1.peg. Rhea 17476; KEGG R00424; MetaNetX MNXR100453.
- 6,7-dihydrobiopterin + H+ + NADPH => NADP+ + 5,6,7,8-tetrahydrobiopterin in the cytosol. NADPH:6, 7-Dihydropteridine Oxidoreductase Ec:1.5.1.34, encoded by EC180200_RS04715. MetaNetX MNXR105334.